Nucleotide salvage pathway in Listeria monocytogenes SLCC 2378
Subsystem of AGORA 1.03 Listeria monocytogenes SLCC 2378, a genome-scale metabolic model of Listeria monocytogenes SLCC 2378. It holds 4 reactions and 4 genes.

1. Adenine Phosphoribosyltransferase (ADPT), EC 2.4.2.7, 2.4.2.8
   Adenine + 5-Phospho-alpha-D-ribose 1-diphosphate -> AMP + Diphosphate  (cytosol)
   Genes: 879088.6.peg.1546

2. Guanine Phosphoribosyltransferase (GUAPRT), EC 2.4.2.22, 2.4.2.7, 2.4.2.8
   Guanine + 5-Phospho-alpha-D-ribose 1-diphosphate -> GMP + Diphosphate  (cytosol)
   Genes: 879088.6.peg.234

3. Hypoxanthine Phosphoribosyltransferase (Hypoxanthine) (HXPRT), EC 2.4.2.8
   Hypoxanthine + 5-Phospho-alpha-D-ribose 1-diphosphate -> IMP + Diphosphate  (cytosol)
   Genes: 879088.6.peg.234

4. uracil phosphoribosyltransferase (UPPRT), EC 2.4.2.9
   5-Phospho-alpha-D-ribose 1-diphosphate + uracil -> Diphosphate + UMP  (cytosol)
   Genes: (879088.6.peg.2547 or 879088.6.peg.1865) and 879088.6.peg.1865

Genes: 879088.6.peg.1546, 879088.6.peg.234, 879088.6.peg.2547, 879088.6.peg.1865